CoA synthesis in Streptococcus anginosus CCUG 39159
Subsystem of AGORA2 Streptococcus anginosus CCUG 39159, a genome-scale metabolic model of Streptococcus anginosus CCUG 39159, version 2.01. It holds 10 reactions and 11 genes.

1. 2 dehydropantoate formaldehyde lyase 3 methyl 2 oxobutanoate forming (2DHPL)
   2-Dehydropantoate <-> 3-methyl-2-oxobutanoate + formaldehyde  (cytosol)
   Genes: HMPREF1043_RS07800
   MetaNetX MNXR7147

2. acyl-carrier protein synthase (ACPS1), EC 2.7.8.7
   apoprotein + CoA -> acyl carrier protein + H+ + adenosine 3,5-bismonophosphate(4-)  (cytosol)
   Genes: HMPREF1043_RS04530 or (WP_003034924.1 or HMPREF1043_RS03455)
   MetaNetX MNXR81542

3. 2-dehydropantoate 2-reductase (DPR), EC 1.1.1.169
   2-Dehydropantoate + H+ + NADPH -> NADP+ + (R)-Pantoate  (cytosol)
   Genes: 1095729.3.449.peg

4. Pantothenate Kinase (PNTK), EC 2.7.1.33
   ATP + (R)-Pantothenate -> D-4-Phosphopantothenate + ADP + H+  (cytosol)
   Genes: 1095729.3.1414_7.peg
   Rhea 16376; KEGG R03018; MetaNetX MNXR103050

5. Phosphopantothenate-Cysteine Ligase (PPNCL3), EC 6.3.2.-, 6.3.2.5
   D-4-Phosphopantothenate + ATP + L-cysteine -> N-((R)-4-Phosphopantothenoyl)-L-cysteine + AMP + H+ + Diphosphate  (cytosol)
   Genes: HMPREF1043_RS00695
   Rhea 25159; KEGG R04230; MetaNetX MNXR103120

6. Phosphopantothenoylcysteine Decarboxylase (PPCDC), EC 4.1.1.36
   N-((R)-4-Phosphopantothenoyl)-L-cysteine + H+ -> CO2 + Pantetheine 4-phosphate  (cytosol)
   Genes: 1095729.3.134.peg
   Rhea 16796; KEGG R03269; MetaNetX MNXR103098

7. Phosphopantetheine Adenylyltransferase (Ec 2.7.7.3) (PTPAT)
   ATP + H+ + Pantetheine 4-phosphate -> Dephospho-CoA + Diphosphate  (cytosol)
   Genes: 1095729.3.801_15.peg
   MetaNetX MNXR4514

8. Dephospho Coenzyme A Kinase (DPCOAK), EC 2.7.1.24
   ATP + Dephospho-CoA -> ADP + CoA + H+  (cytosol)
   Genes: 1095729.3.67_12.peg
   Rhea 18248; KEGG R00130; MetaNetX MNXR97762

9. ATP:Pantothenate 4-Phosphotransferase (r0578), EC 2.7.1.33
   ATP + pantetheine <-> ADP + H+ + Pantetheine 4-phosphate  (cytosol)
   Genes: 1095729.3.1414_7.peg
   MetaNetX MNXR5843

10. (R)-4-Phosphopantothenate:L-Cysteine Ligase Ec:6.3.2.5 (r0671)
   D-4-Phosphopantothenate + CTP + L-cysteine -> N-((R)-4-Phosphopantothenoyl)-L-cysteine + CMP + H+ + Diphosphate  (cytosol)
   Genes: 1095729.3.135.peg
   MetaNetX MNXR4400